Vitamin B6 metabolism - Cutibacterium acnes TypeIA2 P.acn17
KEGG pathway pav00750
Organism: Cutibacterium acnes TypeIA2 P.acn17 (Prokaryotes > Bacteria > Actinomycetota > Cutibacterium)
The steps and any description are KEGG's general ones. This genome's genes are matched to them by orthology.
Only part of this genome's gene assignments is listed here.
Class: Metabolism > Metabolism of cofactors and vitamins

[Reactions]
* 2-Oxo-3-hydroxy-4-phosphobutanoate <=> O-Phospho-4-hydroxy-L-threonine. O-Phospho-4-hydroxy-L-threonine + 2-Oxoglutarate <=> 2-Oxo-3-hydroxy-4-phosphobutanoate + L-Glutamate (R05085, EC 2.6.1.52). Catalysed by phosphoserine aminotransferase: TIA2EST22_02405.
* D-Ribose 5-phosphate + D-Glyceraldehyde 3-phosphate + L-Glutamine => Pyridoxal phosphate. D-Ribose 5-phosphate + D-Glyceraldehyde 3-phosphate + L-Glutamine <=> Pyridoxal phosphate + L-Glutamate + 3 H2O + Orthophosphate (R10089, EC 4.3.3.6). Catalysed by pyridoxal 5'-phosphate synthase pdxS subunit: TIA2EST22_04800; pyridoxal 5'-phosphate synthase pdxT subunit: TIA2EST22_04805.
* O-Phospho-4-hydroxy-L-threonine => 4-Hydroxy-L-threonine. O-Phospho-4-hydroxy-L-threonine + H2O <=> 4-Hydroxy-L-threonine + Orthophosphate (R05086, EC 4.2.3.1). Catalysed by threonine synthase: TIA2EST22_06250.
* Pyridoxine <=> Pyridoxal. Pyridoxine + NADP+ <=> Pyridoxal + NADPH + H+ (R01708, EC 1.1.1.65). Catalysed by pyridoxine 4-dehydrogenase: TIA2EST22_02785.
* Pyridoxal => Pyridoxal phosphate. ATP + Pyridoxal <=> ADP + Pyridoxal phosphate (R00174, EC 2.7.1.35). Catalysed by pyridoxine kinase: TIA2EST22_06095, TIA2EST22_08410.
* Pyridoxine => Pyridoxine phosphate. ATP + Pyridoxine <=> ADP + Pyridoxine phosphate (R01909, EC 2.7.1.35). Catalysed by pyridoxine kinase: TIA2EST22_06095, TIA2EST22_08410.
* Pyridoxamine => Pyridoxamine phosphate. ATP + Pyridoxamine <=> ADP + Pyridoxamine phosphate (R02493, EC 2.7.1.35). Catalysed by pyridoxine kinase: TIA2EST22_06095, TIA2EST22_08410.

[Modules complete in this genome]
* Pyridoxal phosphate biosynthesis, R5P + glyceraldehyde-3P + glutamine => pyridoxal-P (M00916)
